KBase model GCF_000196315.1: Amino sugar and nucleotide sugar metabolism
Organism: Croceibacter atlanticus HTCC2559
10 reactions and 12 genes.
The model file names no subsystems; reactions are grouped by the subsystem or pathway that their identifiers have in BiGG, VMH, KEGG or MetaCyc, so a group may be only a fragment of its pathway.

1. UDP-N-acetyl-D-glucosamine 2-epimerase (rxn00292_c0), EC 3.2.1.183, 5.1.3.14
   H2O + UDP-N-acetylglucosamine => UDP + N-Acetyl-D-mannosamine  (cytosol)
   Genes: wecB

2. phosphoenolpyruvate:N-acetyl-D-mannosamine C-(1-carboxyvinyl)transferase (phosphate-hydrolysing, 2-carboxy-2-oxoethyl-forming) (rxn01316_c0), EC 2.5.1.56, 4.1.3.19
   H2O + Phosphoenolpyruvate + N-Acetyl-D-mannosamine => Phosphate + Neu5Ac  (cytosol)
   Genes: pseI and CA2559_RS07290

3. CTP:N-acetylneuraminate cytidylyltransferase (rxn00827_c0), EC 2.7.7.43
   CTP + Neu5Ac => PPi + H+ + CMP-N-acetylneuraminate  (cytosol)
   Genes: CA2559_RS07285 and pseF and CA2559_RS06135

4. UDP-N-acetyl-D-glucosamine 4-epimerase (rxn00295_c0), EC 5.1.3.2, 5.1.3.7
   UDP-N-acetylglucosamine <=> UDP-N-acetyl-D-galactosamine  (cytosol)
   Genes: galE and CA2559_RS12910

5. UDP-N-acetyl-D-glucosamine 2-epimerase (rxn00297_c0), EC 5.1.3.14
   UDP-N-acetylglucosamine <=> UDP-N-acetyl-D-mannosamine  (cytosol)
   Genes: wecB

6. UDP-N-acetylmuramate:NADP+ oxidoreductase (rxn02285_c0), EC 1.1.1.158, 1.3.1.98
   NADP + UDP-MurNAc <=> NADPH + H+ + UDP-N-acetylglucosamine enolpyruvate  (cytosol)
   Genes: murB

7. Phosphoenolpyruvate:UDP-N-acetyl-D-glucosamine 1-carboxyvinyl-transferase (rxn00461_c0), EC 2.5.1.7
   UDP-N-acetylglucosamine + Phosphoenolpyruvate <=> Phosphate + UDP-N-acetylglucosamine enolpyruvate  (cytosol)
   Genes: murA

8. chitobiose N-acetylglucosaminohydrolase (rxn00016_c0), EC 3.2.1.52
   H2O + Chitobiose => 2 N-Acetyl-D-glucosamine  (cytosol)
   Genes: CA2559_RS10920

9. D-Glucosamine 1-phosphate 1,6-phosphomutase (rxn01485_c0), EC 5.4.2.10
   D-Glucosamine1-phosphate <=> D-Glucosamine phosphate  (cytosol)
   Genes: glmM

10. Acetyl-CoA:D-glucosamine-1-phosphate N-acetyltransferase (rxn03638_c0), EC 2.3.1.157
   Acetyl-CoA + D-Glucosamine1-phosphate => CoA + H+ + N-Acetyl-D-glucosamine1-phosphate  (cytosol)

Genes: CA2559_RS07285, pseF, CA2559_RS06135, wecB, galE, CA2559_RS12910, pseI, CA2559_RS07290, murB, murA, CA2559_RS10920, glmM